SRR9222456.asm1 (Gibbons-Lab/2021_microbiome_course_data): Glyoxylate and dicarboxylate metabolism
Organism: an organism or community that the file does not name
5 reactions and 6 genes.
The model file names no subsystems; reactions are grouped by the subsystem or pathway that their identifiers have in BiGG, VMH, KEGG or MetaCyc, so a group may be only a fragment of its pathway.

1. 2-dehydro-3-deoxy-phosphogluconate aldolase, EC 4.1.3.16, 4.1.3.42
   4 Hydroxy 2 oxoglutarate ⇌ Glyoxylate + Pyruvate  (cytosol)
   Genes: k79_25_29

2. Glyoxylate oxidase
   Glyoxylate + H2O + Nicotinamide adenine dinucleotide → 2 H+ + Nicotinamide adenine dinucleotide - reduced + Oxalate  (cytosol)
   Genes: k79_100_42 or k79_19_101

3. Serine-glyoxilate aminotransferase, EC 2.6.1.45
   Glyoxylate + L-Serine ⇌ Glycine + Hydroxypyruvate  (cytosol)
   Genes: k79_53_85

4. Glycine oxidase, EC 1.4.3.19, 1.4.3.3
   Glycine + H2O + O2 → Glyoxylate + Hydrogen peroxide + Ammonium  (cytosol)
   Genes: k79_77_15

5. Tartronate semialdehyde reductase (NADP)
   2-Hydroxy-3-oxopropanoate + H+ + Nicotinamide adenine dinucleotide phosphate - reduced → (R)-Glycerate + Nicotinamide adenine dinucleotide phosphate  (cytosol)
   Genes: k79_45_26

Genes: k79_25_29, k79_100_42, k79_19_101, k79_77_15, k79_53_85, k79_45_26